iCY1106_github_orig (zoey-rw/soil_microbe_GEMs): Carbohydrate Metabolism:Pentose Phosphate Pathway
Organism: an organism or community that the file does not name
17 reactions and 18 genes.

1. glucose-6-phosphate dehydrogenase, EC 1.1.1.49
   alpha-d-glucose 6-phosphate + nicotinamide adenine dinucleotide phosphate ⇌ H+ + NADPH + d-glucono-1,5-lactone 6-phosphate  (cytoplasm)
   Genes: (MA-055-319) or (MA-090-189) or (MA-297-281)

2. 6-phosphogluconolactonase, EC 3.1.1.31
   water + d-glucono-1,5-lactone 6-phosphate → H+ + 6-phospho-d-gluconate  (cytoplasm)
   Genes: MA-173-202

3. Phosphogluconate dehydrogenase (decarboxylating), EC 1.1.1.44
   nicotinamide adenine dinucleotide phosphate + 6-phospho-d-gluconate → NADPH + carbon dioxide + d-ribulose 5-phosphate  (cytoplasm)
   Genes: MA-268-129

4. Ribulose-phosphate 3-epimerase, EC 5.1.3.1
   d-ribulose 5-phosphate ⇌ d-xylulose 5-phosphate  (cytoplasm)
   Genes: MA-073-476

5. Transketolase, EC 2.2.1.1
   H+ + d-xylulose 5-phosphate + d-ribose 5-phosphate ⇌ d-glyceraldehyde 3-phosphate + sedoheptulose 7-phosphate  (cytoplasm)
   Genes: (MA-067-64) or (MA-090-17)

6. Transaldolase, EC 2.2.1.2
   d-glyceraldehyde 3-phosphate + sedoheptulose 7-phosphate ⇌ H+ + beta-d-fructose 6-phosphate + d-erythrose 4-phosphate  (cytoplasm)
   Genes: MA-334-306

7. Transketolase, EC 2.2.1.1
   H+ + d-xylulose 5-phosphate + d-erythrose 4-phosphate ⇌ beta-d-fructose 6-phosphate + d-glyceraldehyde 3-phosphate  (cytoplasm)
   Genes: (MA-067-64) or (MA-090-17)

8. Ribose-5-phosphate isomerase, EC 5.3.1.6
   d-ribulose 5-phosphate ⇌ d-ribose 5-phosphate  (cytoplasm)
   Genes: MA-133-4

9. Phosphoglucomutase, EC 5.4.2.2
   d-ribose 1-phosphate ⇌ d-ribose 5-phosphate  (cytoplasm)
   Genes: (MA-153-224) or (MA-139-271)

10. ribose-phosphate diphosphokinase, EC 2.7.6.1
   adenosine 5'-triphosphate + d-ribose 5-phosphate → H+ + adenosine 5'-monophosphate + 5-phospho-alpha-d-ribose 1-diphosphate  (cytoplasm)
   Genes: (MA-101-103) or (MA-297-502) or (MA-090-390)

11. 6-phosphogluconolactonase, EC 3.1.1.31
   water + d-glucono-1,5-lactone 6-phosphate → H+ + 6-phospho-d-gluconate  (extracellular)
   Genes: MA-173-202

12. Transketolase, EC 2.2.1.1
   H+ + d-ribose 5-phosphate + d-xylulose 5-phosphate ⇌ d-glyceraldehyde 3-phosphate + sedoheptulose 7-phosphate  (mitochondrion)
   Genes: MA-067-64

13. Transketolase, EC 2.2.1.1
   H+ + d-xylulose 5-phosphate + d-erythrose 4-phosphate ⇌ d-glyceraldehyde 3-phosphate + beta-d-fructose 6-phosphate  (mitochondrion)
   Genes: MA-067-64

14. Deoxyribokinase, EC 2.7.1.15
   adenosine 5'-triphosphate + deoxyribose → H+ + adenosine 5'-diphosphate + 2-Deoxy-D-ribose 5-phosphate  (cytoplasm)
   Genes: MA-073-517

15. phosphopentomutase, EC 5.4.2.7
   2-Deoxy-D-ribose 5-phosphate ⇌ 2-deoxy-d-ribose 1-phosphate  (cytoplasm)
   Genes: MA-139-271

16. ribose-phosphate diphosphokinase, EC 2.7.6.1
   adenosine 5'-triphosphate + d-ribose 5-phosphate ⇌ adenosine 5'-monophosphate + H+ + 5-phospho-alpha-d-ribose 1-diphosphate  (mitochondrion)
   Genes: (MA-090-390) or (MA-297-556)

17. Gluconokinase, EC 2.7.1.12
   adenosine 5'-triphosphate + d-gluconate → H+ + adenosine 5'-diphosphate + 6-phospho-d-gluconate  (cytoplasm)
   Genes: MA-120-460